A KEGG organism pathway
Organism: Bosea sp. PAMC 26642 (Prokaryotes > Bacteria > Alphaproteobacteria > Allobosea)
Projected from a reference pathway through KEGG orthologs, so not all of it need apply to this organism.

## Reaction sequence 1
Step 1: Nitrate => Nitrite. Nitrite + Acceptor + H2O <=> Nitrate + Reduced acceptor (R00798, EC 1.7.99.-). Catalysed by assimilatory nitrate reductase catalytic subunit: AXW83_02195.
Step 2: Nitrite => Ammonia. Ammonia + 2 H2O + 6 Oxidized ferredoxin <=> Nitrite + 6 Reduced ferredoxin + 6 H+ (R00790, EC 1.7.7.1). Catalysed by ferredoxin-nitrite reductase: nirA (AXW83_02210). Alternatively: Ammonia + 3 NAD+ + 2 H2O <=> Nitrite + 3 NADH + 3 H+ (R00787, EC 1.7.1.4). Catalysed by nitrite reductase [NAD(P)H] large subunit: AXW83_02190. Alternatively: Ammonia + 3 NADP+ + 2 H2O <=> Nitrite + 3 NADPH + 3 H+ (R00789, EC 1.7.1.4). Catalysed by nitrite reductase [NAD(P)H] large subunit: AXW83_02190.

This pathway is Nitrogen cycle - Bosea sp. PAMC 26642.
KEGG pathway bop01310
Class: Pathway map

This map is essentially the same as map00910 Nitrogen metabolism, but an emphasis here is how chemical compounds are transformed as a biogeochemical cycle and how different microorganisms are involved in specific transformation processes represented by KEGG module M numbers. They include: nitrogen fixation of converting atmospheric nitrogen to ammonia by diazotrophs, such as Rhizobium and Klebsiella, nitrification or oxidation of ammonia to nitrite and nitrate by denitrifying bacteria, such as Nitrosospira, denitrification or reduction of nitrate ultimately to molecular nitrogen by denitrifying bacteria, such as Pseudomonas, dissimilatory nitrate reduction from nitrate to ammonia by many bacteria including Enterobacteria, and annamox or anaerobic ammonium oxidation for conversion of nitrite and ammonium ion directly to molecular nitrogen by certain Planctomycetota. In the nitrogen cycle, eukaryotes are involved only in the energy-consuming assimilatory nitrate reduction. More details of organism groups responsible for each transformation step can be viewed from Taxonomy mapping.

## Modules complete in this genome
Assimilatory nitrate reduction, nitrate => ammonia (M00531)
